One subsystem of AGORA2 Streptococcus agalactiae GB00965, a genome-scale metabolic model of Streptococcus agalactiae GB00965, version 2.01: 16 reactions and 24 genes.

- ATP + Erythritol ⇌ ADP + D-Erythritol 4-phosphate in the cytosol. ATP:erythritol 4-phosphotransferase, encoded by SAG0373_RS0104560 or glpK.
- beta-D-fructofuranose 2,6-bisphosphate(4-) + H2O → D-Fructose 6-phosphate + phosphate in the cytosol. Fructose-2, 6-Bisphosphate 2-Phosphatase (EC 3.1.3.46), encoded by SAG0373_RS0105220.
- ADP + D-Fructose 6-phosphate ⇌ AMP + D-Fructose 1,6-bisphosphate + H+ in the cytosol. ADP:D-fructose-6-phosphate 1-phosphotransferase, encoded by WP_000065860.1 or SAG0373_RS0105050.
- D-Fructose 6-phosphate + ITP(3-) ⇌ D-Fructose 1,6-bisphosphate + H+ + IDP(3-) in the cytosol. ITP:D-fructose-6-phosphate 1-phosphotransferase, encoded by SAG0373_RS0107955.
- D-Fructose 6-phosphate + phosphate → Acetyl phosphate + D-Erythrose 4-phosphate + H2O in the cytosol. D-Fructose-6-phosphate D-erythrose-4-phosphate-lyase (EC 4.1.2.22), encoded by SAG0373_RS0108090.
- D-Mannose 6-phosphate ⇌ D-Fructose 6-phosphate in the cytosol. Mannose-6-Phosphate Isomerase (EC 5.3.1.8), encoded by SAG0373_RS0109540 or SAG0373_RS0109370 or WP_001294263.1.
- D-Fructose 6-phosphate + UTP → D-Fructose 1,6-bisphosphate + H+ + UDP in the cytosol. UTP:D-Fructose-6-Phosphate 1-Phosphotransferase, encoded by SAG0373_RS0107955.
- ATP + L-fucose → ADP + L-Fucose 1-phosphate + H+ in the cytosol. Fucokinase (EC 2.7.1.52), encoded by WP_000640758.1 or SAG0373_RS0105290.
- L-Rhamnulose 1-phosphate ⇌ Dihydroxyacetone phosphate + (S)-lactaldehyde in the cytosol. Rhamnulose-1-phosphate aldolase (EC 4.1.2.19), encoded by SAG0373_RS0108090.
- D-Fructose 1-phosphate ⇌ Dihydroxyacetone phosphate + D-Glyceraldehyde in the cytosol. D-Fructose 1-Phosphate D-Glyceraldehyde-3-Phosphate-Lyase (EC 4.1.2.13), encoded by SAG0373_RS0105090.
- ATP + D-Glyceraldehyde → ADP + Glyceraldehyde 3-phosphate + H+ in the cytosol. Triokinase (EC 2.7.1.28), encoded by SAG0373_RS0100075 or SAG0373_RS0103435 or SAG0373_RS0100980 or WP_000869908.1.
- H2O + NAD+ + Salicylaldehyde ⇌ 2 H+ + NADH + Salicylic acid, o-Hydroxybenzoic acid in the cytosol. salicylaldehyde:NAD+ oxidoreductase, encoded by SAG0373_RS0103535 or WP_000542446.1.
- D-glucose ⇌ D-Fructose in the cytosol. xylose isomerase (EC 5.3.1.5), encoded by QOR44_RS02235 or SAG0373_RS0103320.
- ATP + D-Fructose → ADP + D-Fructose 6-phosphate + H+ in the cytosol. Hexokinase (D-Fructose:ATP) (EC 2.7.1.1, 2.7.1.4), encoded by SAG0373_RS0109545 or WP_000164268.1.
- ATP + D-Fructose → ADP + D-Fructose 1-phosphate + H+ in the cytosol. Ketohexokinase (EC 2.7.1.3), encoded by SAG0373_RS0101735.
- D-Tagatose 6-phosphate + UTP ⇌ H+ + D-Tagatose 1,6-biphosphate + UDP in the cytosol. UTP:D-Tagatose 6-phosphate 1-phosphotransferase, encoded by SAG0373_RS0107955.

Genes: WP_000065860.1, SAG0373_RS0105050, SAG0373_RS0104560, glpK, SAG0373_RS0108090, SAG0373_RS0105090, SAG0373_RS0105220, WP_000640758.1, SAG0373_RS0105290, SAG0373_RS0109545, WP_000164268.1, SAG0373_RS0107955, SAG0373_RS0101735, SAG0373_RS0109540, SAG0373_RS0109370, WP_001294263.1, SAG0373_RS0103535, WP_000542446.1, SAG0373_RS0100075, SAG0373_RS0103435, SAG0373_RS0100980, WP_000869908.1, QOR44_RS02235, SAG0373_RS0103320

Subsystem: Fructose and mannose metabolism